One subsystem of AGORA2 Yersinia enterocolitica subsp palearctica 105 5Rr, a genome-scale metabolic model of Yersinia enterocolitica subsp palearctica 105 5Rr, version 2.01: 18 reactions and 32 genes.

- N-acetylneuraminate → N-acetyl-D-mannosamine + Pyruvate in the cytosol. N-Acetylneuraminate lyase (EC 4.1.3.3), encoded by (YE105_RS15415 or WP_005164889.1) or (YE105_RS15415 or WP_005164889.1). Rhea 23299; KEGG R01811; MetaNetX MNXR95296.
- N-acetyl-D-mannosamine + ATP → N-acetyl-D-mannosamine 6-phosphate(2-) + ADP + H+ in the cytosol. N-Acetyl-D-Mannosamine Kinase (EC 2.7.1.60), encoded by WP_005164882.1 or WP_013650252.1 or YE105_RS15405. Rhea 25256; KEGG R02705; MetaNetX MNXR95805.
- N-acetyl-D-mannosamine 6-phosphate(2-) ⇌ N-acetyl-D-glucosamine 6-phosphate(2-) in the cytosol. N-acetylmannosamine 6-phosphate epimerase (EC 5.1.3.9), encoded by WP_071822723.1 or YE105_RS15410. MetaNetX MNXR81674.
- N-acetyl-D-glucosamine 6-phosphate(2-) ⇌ N-Acetyl-D-glucosamine 1-phosphate in the cytosol. Phosphoacetylglucosamine Mutase (EC 5.4.2.3), encoded by WP_013649457.1 or WP_032904363.1 or YE105_RS03100. MetaNetX MNXR95250.
- N-Acetyl-D-glucosamine 1-phosphate + H+ + UTP → Diphosphate + UDP-N-acetyl-alpha-D-glucosamine(2-) in the cytosol. UDP-N-Acetylglucosamine Diphosphorylase (EC 2.7.7.23), encoded by 994476.3.4269_5_4.peg. MetaNetX MNXR105033.
- UDP-N-acetyl-alpha-D-glucosamine(2-) ⇌ UDP-N-acetyl-D-mannosamine in the cytosol. UDP-N-acetylglucosamine 2-epimerase (EC 5.1.3.14), encoded by WP_005162608.1 or YE105_RS00920. MetaNetX MNXR55976.
- H2O + 2 NAD+ + UDP-N-acetyl-D-mannosamine → 3 H+ + 2 NADH + UDP-N-acetyl-D-mannosaminouronate in the cytosol. UDP-N-acetyl-D-mannosamine oxidoreductase (EC 1.1.1.336), encoded by WP_005162605.1 or YE105_RS00925. MetaNetX MNXR55975.
- H2O + UDP-N-acetyl-alpha-D-glucosamine(2-) ⇌ N-acetyl-D-mannosamine + H+ + UDP in the cytosol. UDP-N-acetyl-D-glucosamine 2-epimerase (Hydrolysis) (EC 3.2.1.183, 5.1.3.14, 5.1.3.7), encoded by YE105_RS00920 or WP_005162608.1. KEGG R00414; MetaNetX MNXR105025.
- UDP-N-acetyl-alpha-D-glucosamine(2-) ⇌ UDP-N-acetyl-D-galactosamine(2-) in the cytosol. UDP-N-Acetylglucosamine 4-Epimerase (EC 5.1.3.7), encoded by YE105_RS07000 or (WP_005158984.1 or YE105_RS07000 or YE105_RS06230). MetaNetX MNXR55978.
- (R)-3-Hydroxytetradecanoyl-[acyl-carrier protein] + UDP-N-acetyl-alpha-D-glucosamine(2-) ⇌ acyl carrier protein + UDP-3-O-(3-hydroxytetradecanoyl)-N-acetylglucosamine in the cytosol. UDP-N-acetylglucosamine acyltransferase (EC 2.3.1.129), encoded by YE105_RS05190 or YE105_RS12245 or WP_005164034.1. MetaNetX MNXR38095.
- Phosphoenolpyruvate + UDP-N-acetyl-alpha-D-glucosamine(2-) ⇌ phosphate + UDP-N-acetyl-3-O-(1-carboxyvinyl)-D-glucosamine in the cytosol. UDP-N-acetylglucosamine 1-carboxyvinyltransferase (EC 2.5.1.7), encoded by WP_013650483.1 or YE105_RS18100. MetaNetX MNXR55980.
- N-acetyl-D-glucosamine 6-phosphate(2-) + H2O → Acetate + D-Glucosamine 6-phosphate in the cytosol. N-Acetylglucosamine-6-Phosphate Deacetylase (EC 3.5.1.25), encoded by WP_005163358.1 or YE105_RS06640. Rhea 22939; KEGG R02059; MetaNetX MNXR95528.
- D-Glucosamine 6-phosphate + H2O → D-Fructose 6-phosphate + Ammonium in the cytosol. Glucosamine-6-Phosphate Deaminase (EC 3.5.99.6), encoded by YE105_RS06645 or WP_005163359.1. Rhea 12175; KEGG R00765; MetaNetX MNXR99905.
- D-Fructose 6-phosphate + L-glutamine → D-Glucosamine 6-phosphate + L-glutamate in the cytosol. Glutamine-Fructose-6-Phosphate Transaminase (EC 2.6.1.16), encoded by 994476.3.4268.peg. MetaNetX MNXR100107.
- N,N-diacetylchitobiose + H2O ⇌ 2 N-acetyl-D-glucosamine in the cytosol. Hexosaminidase (EC 3.2.1.52), encoded by YE105_RS17765. MetaNetX MNXR5635.
- CDPglucose → CDP-4-dehydro-6-deoxy-D-glucose + H2O in the cytosol. CDPglucose 4,6-hydro-lyase (EC 4.2.1.45), encoded by YE105_RS20020 or WP_005165260.1. MetaNetX MNXR15051.
- UDP-glucosamine ⇌ UDP-galactosamine in the cytosol. UDPglucosamine 4-epimerase, encoded by YE105_RS06230 or YE105_RS07000 or WP_005158984.1.
- Acetyl-CoA + N-acetylneuraminate ⇌ N-Acetyl-4-O-acetylneuraminate + CoA in the cytosol. Acetyl-CoA:N-acetylneuraminate 4-O-acetyltransferase, encoded by WP_013649958.1.

Genes: WP_013649457.1, WP_032904363.1, YE105_RS03100, YE105_RS15415, WP_005164889.1, WP_005163358.1, YE105_RS06640, YE105_RS17765, WP_071822723.1, YE105_RS15410, WP_005164882.1, WP_013650252.1, YE105_RS15405, YE105_RS20020, WP_005165260.1, YE105_RS06230, YE105_RS07000, WP_005158984.1, YE105_RS06645, WP_005163359.1, 994476.3.4268.peg, WP_013649958.1, WP_005162605.1, YE105_RS00925, WP_005162608.1, YE105_RS00920, YE105_RS05190, YE105_RS12245, WP_005164034.1, WP_013650483.1, YE105_RS18100, 994476.3.4269_5_4.peg

Subsystem: Aminosugar metabolism